Cardiolipin Biosynthesis CL(i-13:0/a-15:0/i-15:0/i-12:0) (SMP0055754, PW056671)

Organism: Homo sapiens
Category: Disease

Description:
Cardiolipin (CL) is an important component of the inner mitochondrial membrane where it constitutes about 20% of the total lipid composition. It is essential for the optimal function of numerous enzymes that are involved in mitochondrial energy metabolism. (Wikipedia) Cardiolipin biosynthesis occurs mainly in the mitochondria, but there also exists an alternative synthesis route for CDP-diacylglycerol that takes place in the endoplasmic reticulum. This second route may supplement this pathway. All membrane-localized enzymes are coloured dark green in the image. First, dihydroxyacetone phosphate (or glycerone phosphate) from glycolysis is used by the cytosolic enzyme glycerol-3-phosphate dehydrogenase [NAD(+)] to synthesize sn-glycerol 3-phosphate. Second, the mitochondrial outer membrane enzyme glycerol-3-phosphate acyltransferase esterifies an acyl-group to the sn-1 position of sn-glycerol 3-phosphate to form 1-acyl-sn-glycerol 3-phosphate (lysophosphatidic acid or LPA). Third, the enzyme 1-acyl-sn-glycerol-3-phosphate acyltransferase converts LPA into phosphatidic acid (PA or 1,2-diacyl-sn-glycerol 3-phosphate) by esterifying an acyl-group to the sn-2 position of the glycerol backbone. PA is then transferred to the inner mitochondrial membrane to continue cardiolipin synthesis. Fourth, magnesium-dependent phosphatidate cytidylyltransferase catalyzes the conversion of PA into CDP-diacylglycerol. Fifth, CDP-diacylglycerol--glycerol-3-phosphate 3-phosphatidyltransferase synthesizes phosphatidylglycerophosphate (PGP). Sixth, phosphatidylglycerophosphatase and protein-tyrosine phosphatase dephosphorylates PGP to form phosphatidylglycerol (PG). Last, cardiolipin synthase catalyzes the synthesis of cardiolipin by transferring a phosphatidyl group from a second CDP-diacylglycerol to PG. It requires a divalent metal cation cofactor. Newly synthesized cardiolipins undergo remodeling, a process carried out by the enzyme tafazzin. A mutated tafazzin gene disrupts this post-synthetic remodeling and causes Barth syndrome (BTHS), an X-linked human disease (PMID: 16973164). BTHS patients seem to lack acyl specificity and consequently, many potential cardiolipin species can exist (PMID: 16226238).

Reactions and transport:
1. NADH + Dihydroxyacetone phosphate + Hydrogen Ion => NAD + Glycerol 3-phosphate; enzyme: Glycerol-3-phosphate dehydrogenase [NAD(+)], cytoplasmic (GPD1)
2. Isotridecanoyl-CoA + Glycerol 3-phosphate => Coenzyme A + LPA(i-13:0/0:0); enzyme: Glycerol-3-phosphate acyltransferase 1, mitochondrial (GPAM)
3. LPA(i-13:0/0:0) + Anteisopentadecanoyl-CoA => Coenzyme A + PA(i-13:0/a-15:0); enzyme: 1-acyl-sn-glycerol-3-phosphate acyltransferase epsilon (AGPAT5)
4. Cytidine triphosphate + PA(i-13:0/a-15:0) => CDP-DG(i-13:0/a-15:0) + Pyrophosphate; enzyme: Phosphatidate cytidylyltransferase 2 (CDS2); EC 2.7.7.41
5. CDP-DG(i-13:0/a-15:0) + Glycerol 3-phosphate => PGP(i-13:0/a-15:0) + Cytidine monophosphate; enzyme: CDP-diacylglycerol--glycerol-3-phosphate 3-phosphatidyltransferase, mitochondrial (PGS1); EC 2.7.8.5
6. PGP(i-13:0/a-15:0) + Water => PG(i-13:0/a-15:0) + Phosphate; enzyme: Phosphatidylglycerophosphatase and protein-tyrosine phosphatase 1 (PTPMT1)
7. CDP-DG(i-15:0/i-12:0) + PG(i-13:0/a-15:0) => Cytidine monophosphate + CL(i-13:0/a-15:0/i-15:0/i-12:0); enzyme: Cardiolipin synthase (CRLS1)

Linked pathways:
Glycolysis via Dihydroxyacetone phosphate

Proteins:
Phosphatidate cytidylyltransferase 2 (CDS2, O95674); Cardiolipin synthase (CRLS1, Q9UJA2); CDP-diacylglycerol--glycerol-3-phosphate 3-phosphatidyltransferase, mitochondrial (PGS1, Q32NB8); Glycerol-3-phosphate acyltransferase 1, mitochondrial (GPAM, Q9HCL2); Glycerol-3-phosphate dehydrogenase [NAD(+)], cytoplasmic (GPD1, P21695); Phosphatidylglycerophosphatase and protein-tyrosine phosphatase 1 (PTPMT1, Q8WUK0); 1-acyl-sn-glycerol-3-phosphate acyltransferase epsilon (AGPAT5, Q9NUQ2)

Metabolites:
Anteisopentadecanoyl-CoA; CDP-DG(i-13:0/a-15:0); CDP-DG(i-15:0/i-12:0); CL(i-13:0/a-15:0/i-15:0/i-12:0); Coenzyme A; Cytidine monophosphate; Cytidine triphosphate; Dihydroxyacetone phosphate; Glycerol 3-phosphate; Hydrogen Ion; Isotridecanoyl-CoA; LPA(i-13:0/0:0); NAD; NADH; PA(i-13:0/a-15:0); PG(i-13:0/a-15:0); PGP(i-13:0/a-15:0); Phosphate; Pyrophosphate; Water

References:
PMID 16678169, PMID 21173190, PMID 22409430, PMID 18238778, PMID 16460752, PMID 24549054, PMID 7772607, PMID 14702039, PMID 17974005